Metabolic pathways - Leptothrix cholodnii (part 8 of 9)
KEGG pathway lch01100
Organism: Leptothrix cholodnii (Prokaryotes > Bacteria > Betaproteobacteria > Leptothrix)
The steps and any description are KEGG's general ones. This genome's genes are matched to them by orthology.

## Further reactions
* D-Glucarate <=> 5-Dehydro-4-deoxy-D-glucarate. D-Glucarate <=> 5-Dehydro-4-deoxy-D-glucarate + H2O (R02752, EC 4.2.1.40). Catalysed by glucarate dehydratase: Lcho_1118.
* 5-Dehydro-4-deoxy-D-glucarate <=> 2,5-Dioxopentanoate. 5-Dehydro-4-deoxy-D-glucarate <=> 2,5-Dioxopentanoate + H2O + CO2 (R02279, EC 4.2.1.41). Catalysed by 5-dehydro-4-deoxyglucarate dehydratase: Lcho_1117.
* 2,5-Dioxopentanoate <=> 2-Oxoglutarate. 2,5-Dioxopentanoate + NAD+ + H2O <=> 2-Oxoglutarate + NADH + H+ (R11768, EC 1.2.1.-). Catalysed by alpha-ketoglutaric semialdehyde dehydrogenase: Lcho_1119, Lcho_4351.
* D-Glucarate <=> 2-Dehydro-3-deoxy-D-glucarate. D-Glucarate <=> 2-Dehydro-3-deoxy-D-glucarate + H2O (R08056, EC 4.2.1.40). Catalysed by glucarate dehydratase: Lcho_1118.
* L-Arabinose <=> L-Ribulose (R01761, EC 5.3.1.4). Catalysed by L-arabinose isomerase: Lcho_3203.
* O-Succinyl-L-homoserine <=> L-Homocysteine. O-Succinyl-L-homoserine + Hydrogen sulfide <=> L-Homocysteine + Succinate (R01288, EC 2.5.1.-). Catalysed by O-succinylhomoserine sulfhydrylase: Lcho_1689.
* Indole-3-acetaldehyde <=> Indole-3-acetate. Indole-3-acetaldehyde + NAD+ + H2O <=> Indole-3-acetate + NADH + H+ (R02678, EC 1.2.1.3). Catalysed by aldehyde dehydrogenase (NAD+): Lcho_0928.
* Benzoyl-CoA <=> Benzoate. ATP + Benzoate + CoA <=> AMP + Diphosphate + Benzoyl-CoA (R01422, EC 6.2.1.25). Catalysed by benzoate-CoA ligase: Lcho_3655.
* 4-Hydroxybenzoyl-CoA <=> 4-Hydroxybenzoate. 4-Hydroxybenzoyl-CoA + H2O <=> 4-Hydroxybenzoate + CoA (R01301, EC 3.1.2.23). Catalysed by 4-hydroxybenzoyl-CoA thioesterase: Lcho_0444.
* Phenylacetyl-CoA <=> Phenylacetic acid. Phenylacetyl-CoA + H2O <=> Phenylacetic acid + CoA (R09840, EC 3.1.2.-). Catalysed by acyl-CoA thioesterase: Lcho_2404.
* 3-Oxoadipyl-CoA <=> 3-Oxoadipate. Succinyl-CoA + 3-Oxoadipate <=> Succinate + 3-Oxoadipyl-CoA (R02990, EC 2.8.3.6). Catalysed by 3-oxoadipate CoA-transferase, alpha subunit: Lcho_0833; 3-oxoadipate CoA-transferase, beta subunit: Lcho_0832.
* 3-Oxoadipate <=> 2-Maleylacetate. 3-Oxoadipate + NAD+ <=> 2-Maleylacetate + NADH + H+ (R02988, EC 1.3.1.32). Catalysed by maleylacetate reductase: Lcho_0837.
* 3-Oxoadipate <=> 2-Maleylacetate. 3-Oxoadipate + NADP+ <=> 2-Maleylacetate + NADPH + H+ (R02989, EC 1.3.1.32). Catalysed by maleylacetate reductase: Lcho_0837.
* 3-Hydroxyanthranilate <=> Cinnavalininate. 2 3-Hydroxyanthranilate + 4 Oxygen <=> Cinnavalininate + 2 Superoxide + 2 Hydrogen peroxide + 2 H+ (R02670, EC 1.11.1.21, 1.11.1.6). Catalysed by catalase: Lcho_4379; catalase-peroxidase: Lcho_0281.
* Nicotinate D-ribonucleotide <=> Nicotinate D-ribonucleoside. Nicotinate D-ribonucleotide + H2O <=> Nicotinate D-ribonucleoside + Orthophosphate (R03346, EC 3.1.3.5). Catalysed by 5'-nucleotidase: Lcho_3013; 5'/3'-nucleotidase: Lcho_1922; 5'-nucleotidase / UDP-sugar diphosphatase: Lcho_3214.
* NAD+ <=> NADP+. ATP + NAD+ <=> ADP + NADP+ (R00104, EC 2.7.1.23). Catalysed by NAD+ kinase: Lcho_3488.
* NAD+ <=> Nicotinamide. NAD+ + Histone N6-acetyl-L-lysine + H2O <=> Nicotinamide + Histone-L-lysine + O-Acetyl-ADP-ribose + H+ (R10633, EC 2.3.1.286). Catalysed by NAD-dependent protein deacetylase/lipoamidase: Lcho_1904.
* NAD+ <=> Nicotinamide. NAD+ + Protein N6-acetyl-L-lysine + H2O <=> Nicotinamide + Protein lysine + O-Acetyl-ADP-ribose + H+ (R10634, EC 2.3.1.286). Catalysed by NAD-dependent protein deacetylase/lipoamidase: Lcho_1904.
* NAD+ <=> NADP+. NADPH + NAD+ + H+ <=> NADP+ + NADH + H+ (R13176, EC 7.1.1.1). Catalysed by proton-translocating NAD(P)+ transhydrogenase subunit alpha: Lcho_0426, Lcho_0427; proton-translocating NAD(P)+ transhydrogenase subunit beta: Lcho_0425.
* dGDP <=> dGTP. dGTP + Pyruvate <=> dGDP + Phosphoenolpyruvate (R01858, EC 2.7.1.40). Catalysed by pyruvate kinase: Lcho_0360.
* dGDP <=> dGMP. ATP + dGMP <=> ADP + dGDP (R02090, EC 2.7.4.8). Catalysed by guanylate kinase: Lcho_0729.
* L-Alanine <=> D-Alanine (R00401, EC 5.1.1.1). Catalysed by alanine racemase: Lcho_0920.
* 2,3-Dihydroxytoluene <=> 2-Hydroxy-6-keto-2,4-heptadienoate. 2,3-Dihydroxytoluene + Oxygen <=> 2-Hydroxy-6-keto-2,4-heptadienoate (R04089, EC 1.13.11.2). Catalysed by catechol 2,3-dioxygenase: Lcho_3356.
* Formylmethanofuran <=> Formate. Formylmethanofuran + H2O <=> Formate + Methanofuran (R08060, EC 1.2.7.12). Catalysed by formylmethanofuran dehydrogenase subunit A: Lcho_3135; formylmethanofuran dehydrogenase subunit B: Lcho_3136; formylmethanofuran dehydrogenase subunit C: Lcho_3133.
* Formate <=> CO2. Formate + NAD+ <=> H+ + CO2 + NADH (R00519, EC 1.17.1.9). Catalysed by formate dehydrogenase major subunit: Lcho_2750, Lcho_3728; formate dehydrogenase iron-sulfur subunit: Lcho_2751, Lcho_3727; formate dehydrogenase subunit delta: Lcho_2749; formate dehydrogenase subunit gamma: Lcho_2752, Lcho_3725.
* 5,10-Methenyltetrahydromethanopterin <=> 5,10-Methylenetetrahydromethanopterin. 5,10-Methylenetetrahydromethanopterin + NADP+ <=> 5,10-Methenyltetrahydromethanopterin + NADPH (R08059, EC 1.5.1.-). Catalysed by methylene-tetrahydromethanopterin dehydrogenase: Lcho_3152.
* 4-Guanidinobutanal <=> 4-Guanidinobutanoate. 4-Guanidinobutanal + NAD+ + H2O <=> 4-Guanidinobutanoate + NADH + H+ (R03177, EC 1.2.1.54). Catalysed by 4-guanidinobutyraldehyde dehydrogenase / NAD-dependent aldehyde dehydrogenase: Lcho_1737.
* D-Arginine <=> 5-Guanidino-2-oxopentanoate. D-Arginine + 2-Oxo acid <=> 5-Guanidino-2-oxopentanoate + D-Amino acid (R02924, EC 2.6.1.21). Catalysed by D-alanine transaminase: Lcho_4238.
* Indole <=> L-Tryptophan. L-Serine + Indole <=> L-Tryptophan + H2O (R00674, EC 4.2.1.20). Catalysed by tryptophan synthase alpha chain: Lcho_1683; tryptophan synthase beta chain: Lcho_1682.
* Pyridoxal phosphate <=> Pyridoxamine phosphate. Pyridoxamine phosphate + H2O + Oxygen <=> Pyridoxal phosphate + Ammonia + Hydrogen peroxide (R00277, EC 1.4.3.5). Catalysed by pyridoxamine 5'-phosphate oxidase: Lcho_0262, Lcho_2922.
* D-Gluconic acid <=> D-Glucono-1,5-lactone. D-Glucono-1,5-lactone + H2O <=> D-Gluconic acid (R01519, EC 3.1.1.17). Catalysed by gluconolactonase: Lcho_0714, Lcho_1111.
* D-Gluconic acid <=> 6-Phospho-D-gluconate. ATP + D-Gluconic acid <=> ADP + 6-Phospho-D-gluconate (R01737, EC 2.7.1.12). Catalysed by gluconokinase: Lcho_0327.
* O-Phospho-L-serine <=> L-Cysteine. O-Phospho-L-serine + Hydrogen sulfide <=> L-Cysteine + Orthophosphate (R07274, EC 2.5.1.47). Catalysed by cysteine synthase: Lcho_3398.
* Tryptamine <=> Indole-3-acetaldehyde. Tryptamine + H2O + Oxygen <=> Indole-3-acetaldehyde + Ammonia + Hydrogen peroxide (R02173, EC 1.4.3.4). Catalysed by monoamine oxidase: Lcho_1418.
* Thymine <=> Thymidine. Thymidine + Orthophosphate <=> Thymine + 2-Deoxy-D-ribose 1-phosphate (R01570, EC 2.4.2.2, 2.4.2.4). Catalysed by thymidine phosphorylase: Lcho_2497; purine/pyrimidine-nucleoside phosphorylase: Lcho_0913.
* dTTP <=> dTMP. dTTP + H2O <=> dTMP + Diphosphate (R11323, EC 3.6.1.-). Catalysed by nucleoside triphosphate pyrophosphatase: Lcho_1947.
* Thymidine <=> dTMP. dTMP + H2O <=> Thymidine + Orthophosphate (R01569, EC 3.1.3.5). Catalysed by 5'-nucleotidase: Lcho_3013; 5'/3'-nucleotidase: Lcho_1922; 5'-nucleotidase / UDP-sugar diphosphatase: Lcho_3214.
* Toluene <=> o-Cresol. Toluene + Oxygen + NADH + H+ <=> o-Cresol + NAD+ + H2O (R03560, EC 1.14.13.243). Catalysed by phenol/toluene 2-monooxygenase (NADH) P3/A3: Lcho_3360; phenol/toluene 2-monooxygenase (NADH) P1/A1: Lcho_3362; phenol/toluene 2-monooxygenase (NADH) P2/A2: Lcho_3361; phenol/toluene 2-monooxygenase (NADH) P4/A4: Lcho_3359; phenol/toluene 2-monooxygenase (NADH) P5/A5: Lcho_3358; phenol/toluene 2-monooxygenase (NADH) P0/A0: Lcho_3363.
* o-Cresol <=> 2,3-Dihydroxytoluene. o-Cresol + Oxygen + NADH + H+ <=> 2,3-Dihydroxytoluene + NAD+ + H2O (R03608, EC 1.14.13.243). Catalysed by phenol/toluene 2-monooxygenase (NADH) P3/A3: Lcho_3360; phenol/toluene 2-monooxygenase (NADH) P1/A1: Lcho_3362; phenol/toluene 2-monooxygenase (NADH) P2/A2: Lcho_3361; phenol/toluene 2-monooxygenase (NADH) P4/A4: Lcho_3359; phenol/toluene 2-monooxygenase (NADH) P5/A5: Lcho_3358; phenol/toluene 2-monooxygenase (NADH) P0/A0: Lcho_3363.
* 7,8-Diaminononanoate <=> 8-Amino-7-(carboxyamino)nonanoate. 7,8-Diaminononanoate + CO2 <=> 8-Amino-7-(carboxyamino)nonanoate (R12933, EC 6.3.3.3). Catalysed by dethiobiotin synthetase: Lcho_3643.
* Pimeloyl-CoA <=> 6-Carboxyhex-2-enoyl-CoA. Pimeloyl-CoA + NAD+ <=> 6-Carboxyhex-2-enoyl-CoA + NADH + H+ (R05311, EC 1.3.1.62). Catalysed by pimeloyl-CoA dehydrogenase large subunit: Lcho_1240; pimeloyl-CoA dehydrogenase small subunit: Lcho_1239.
* 3-Hydroxypimeloyl-CoA <=> 3-Oxopimeloyl-CoA. 3-Hydroxypimeloyl-CoA + NAD+ <=> 3-Oxopimeloyl-CoA + NADH + H+ (R05305, EC 1.1.1.35). Catalysed by 3-hydroxyacyl-CoA dehydrogenase: Lcho_0845, Lcho_4031.
* 3-Oxopimeloyl-CoA <=> Glutaryl-CoA. 3-Oxopimeloyl-CoA + CoA <=> Glutaryl-CoA + Acetyl-CoA (R05586, EC 2.3.1.16). Catalysed by acetyl-CoA acyltransferase: Lcho_4030.
* Biotin <=> Biotinyl-5'-AMP. ATP + Biotin <=> Diphosphate + Biotinyl-5'-AMP (R01074, EC 6.3.4.15). Catalysed by BirA family transcriptional regulator, biotin operon repressor / biotin---[acetyl-CoA-carboxylase] ligase: Lcho_0227.
* Biotinyl-5'-AMP <=> Holo-[carboxylase]. Biotinyl-5'-AMP + Apo-[carboxylase] <=> AMP + Holo-[carboxylase] (R05145, EC 6.3.4.15). Catalysed by BirA family transcriptional regulator, biotin operon repressor / biotin---[acetyl-CoA-carboxylase] ligase: Lcho_0227.
* (S)-Allantoin <=> (R)(-)-Allantoin (R03925, EC 5.1.99.3). Catalysed by allantoin racemase: Lcho_0210.
* Urea-1-carboxylate <=> CO2. Urea-1-carboxylate + H2O <=> 2 CO2 + 2 Ammonia (R00005, EC 3.5.1.54). Catalysed by allophanate hydrolase: Lcho_3031.
* Urea <=> HCO3-. Urea + 2 H2O <=> HCO3- + 2 Ammonia (R13420, EC 3.5.1.5). Catalysed by urease subunit alpha: Lcho_1076; urease subunit beta: Lcho_1077; urease subunit gamma: Lcho_1079.
* HCO3- <=> CO2. HCO3- + H+ <=> CO2 + H2O (R10092, EC 4.2.1.1). Catalysed by carbonic anhydrase: Lcho_4203; carbonic anhydrase: Lcho_0512; carbonic anhydrase: Lcho_1164.
* Maltose <=> D-Glucose. Maltose + H2O <=> 2 D-Glucose (R00028, EC 3.2.1.20). Catalysed by alpha-glucosidase: Lcho_3217, Lcho_3325, Lcho_3326.
* Maltose <=> D-Glucose. Amylose + n D-Glucose <=> n Maltose (R05196, EC 2.4.1.25). Catalysed by 4-alpha-glucanotransferase: Lcho_3896.
* Tetrahydrobiopterin <=> 4a-Hydroxytetrahydrobiopterin. L-Phenylalanine + Tetrahydrobiopterin + Oxygen <=> L-Tyrosine + 4a-Hydroxytetrahydrobiopterin (R07211, EC 1.14.16.1). Catalysed by phenylalanine-4-hydroxylase: Lcho_2046.
* 4a-Hydroxytetrahydrobiopterin <=> Dihydrobiopterin. 4a-Hydroxytetrahydrobiopterin <=> Dihydrobiopterin + H2O (R04734, EC 4.2.1.96). Catalysed by 4a-hydroxytetrahydrobiopterin dehydratase: Lcho_0180, Lcho_2045.
* Tetrahydrobiopterin <=> 7,8-Dihydrobiopterin. Tetrahydrobiopterin + NADP+ <=> 7,8-Dihydrobiopterin + NADPH + H+ (R11765, EC 1.5.1.3). Catalysed by dihydrofolate reductase: Lcho_1259.
* L-Ornithine <=> L-Proline. L-Ornithine <=> L-Proline + Ammonia (R00671, EC 4.3.1.12). Catalysed by ornithine cyclodeaminase: Lcho_0279.
* O-Acetyl-L-serine <=> S-Sulfo-L-cysteine. O-Acetyl-L-serine + Thiosulfate <=> S-Sulfo-L-cysteine + Acetate (R03132, EC 2.5.1.144). Catalysed by S-sulfo-L-cysteine synthase (O-acetyl-L-serine-dependent): Lcho_0664.
* Naringenin <=> Naringenin 7-O-beta-D-glucoside. Naringenin 7-O-beta-D-glucoside + H2O <=> Naringenin + beta-D-Glucose (R13081, EC 3.2.1.21). Catalysed by beta-glucosidase: Lcho_4330; beta-glucosidase: Lcho_4320.
* Tyramine <=> 4-Hydroxyphenylacetaldehyde. Tyramine + H2O + Oxygen <=> 4-Hydroxyphenylacetaldehyde + Ammonia + Hydrogen peroxide (R02382, EC 1.4.3.4). Catalysed by monoamine oxidase: Lcho_1418.
* (S)-4-Hydroxymandelonitrile <=> Dhurrin. Dhurrin + H2O <=> (S)-4-Hydroxymandelonitrile + beta-D-Glucose (R10035, EC 3.2.1.21). Catalysed by beta-glucosidase: Lcho_4330; beta-glucosidase: Lcho_4320.
* Reduced FMN <=> Prenylated FMNH2. Dimethylallyl phosphate + Reduced FMN <=> Prenylated FMNH2 + Orthophosphate (R11225, EC 2.5.1.129). Catalysed by flavin prenyltransferase: Lcho_0576.
* 2-Hydroxy-5-carboxymethylmuconate semialdehyde <=> 5-Carboxymethyl-2-hydroxymuconate. 2-Hydroxy-5-carboxymethylmuconate semialdehyde + NADP+ + H2O <=> 5-Carboxymethyl-2-hydroxymuconate + NADPH + H+ (R04419, EC 1.1.1.312). Catalysed by 2-hydroxy-4-carboxymuconate semialdehyde hemiacetal dehydrogenase: Lcho_3638.
* L-Ribulose 5-phosphate <=> L-Ribulose. ATP + L-Ribulose <=> ADP + L-Ribulose 5-phosphate (R02439, EC 2.7.1.16). Catalysed by L-ribulokinase: Lcho_3201.
* S-(Hydroxymethyl)glutathione <=> S-Formylglutathione. S-(Hydroxymethyl)glutathione + NAD+ <=> S-Formylglutathione + NADH + H+ (R06983, EC 1.1.1.284). Catalysed by S-(hydroxymethyl)glutathione dehydrogenase / alcohol dehydrogenase: Lcho_3255.
* S-Formylglutathione <=> Formate. S-Formylglutathione + H2O <=> Formate + Glutathione (R00527, EC 3.1.2.12). Catalysed by S-formylglutathione hydrolase: Lcho_3256.
* 5,6,7,8-Tetrahydromethanopterin + Formaldehyde <=> 5,10-Methylenetetrahydromethanopterin. 5,6,7,8-Tetrahydromethanopterin + Formaldehyde <=> 5,10-Methylenetetrahydromethanopterin + H2O (R08058, EC 4.2.1.147). Catalysed by 5,6,7,8-tetrahydromethanopterin hydro-lyase: Lcho_3132, Lcho_3147.
* Methylamine <=> N-Methyl-L-glutamate. Methylamine + L-Glutamate <=> Ammonia + N-Methyl-L-glutamate (R01586, EC 2.1.1.21). Catalysed by methylamine---glutamate N-methyltransferase subunit A: Lcho_0167; methylamine---glutamate N-methyltransferase subunit B: Lcho_0168; methylamine---glutamate N-methyltransferase subunit C: Lcho_0169.
* Trimethylamine N-oxide <=> Dimethylamine. Trimethylamine N-oxide <=> Dimethylamine + Formaldehyde (R02512, EC 4.1.2.32). Catalysed by trimethylamine-oxide aldolase: Lcho_0155.
* Trimethylamine <=> Trimethylamine N-oxide. Trimethylamine + NADPH + H+ + Oxygen <=> Trimethylamine N-oxide + NADP+ + H2O (R05623, EC 1.14.13.148). Catalysed by trimethylamine monooxygenase: Lcho_0154.
* D-Galacturonate <=> D-Galactaro-1,5-lactone. D-Galacturonate + NAD+ <=> D-Galactaro-1,5-lactone + NADH + H+ (R10841, EC 1.1.1.203). Catalysed by uronate dehydrogenase: Lcho_1115.
* Molybdoenzyme molybdenum cofactor <=> Guanylyl molybdenum cofactor. Molybdoenzyme molybdenum cofactor + GTP <=> Guanylyl molybdenum cofactor + Diphosphate (R11581, EC 2.7.7.77). Catalysed by molybdenum cofactor guanylyltransferase: Lcho_3734.
* Molybdoenzyme molybdenum cofactor <=> Cytidylyl molybdenum cofactor. Molybdoenzyme molybdenum cofactor + CTP <=> Cytidylyl molybdenum cofactor + Diphosphate (R11582, EC 2.7.7.76). Catalysed by molybdenum cofactor cytidylyltransferase: Lcho_2921.
* Dopamine <=> 3,4-Dihydroxyphenylacetaldehyde. Dopamine + H2O + Oxygen <=> 3,4-Dihydroxyphenylacetaldehyde + Ammonia + Hydrogen peroxide (R04300, EC 1.4.3.4). Catalysed by monoamine oxidase: Lcho_1418.
* 3-Methoxytyramine <=> 3-Methoxy-4-hydroxyphenylacetaldehyde. 3-Methoxytyramine + H2O + Oxygen <=> 3-Methoxy-4-hydroxyphenylacetaldehyde + Hydrogen peroxide + Ammonia (R04890, EC 1.4.3.4). Catalysed by monoamine oxidase: Lcho_1418.
* 5-Oxoproline <=> L-Glutamate. ATP + 5-Oxoproline + 2 H2O <=> ADP + Orthophosphate + L-Glutamate (R00251, EC 3.5.2.9). Catalysed by 5-oxoprolinase (ATP-hydrolysing): Lcho_2123.
* Propanoate <=> Propanoyl-CoA. ATP + Propanoate + CoA <=> AMP + Diphosphate + Propanoyl-CoA (R00925, EC 6.2.1.1, 6.2.1.17). Catalysed by acetyl-CoA synthetase: Lcho_3063; propionyl-CoA synthetase: Lcho_2691.
* Propanoate <=> Propanoyl-CoA. Acetyl-CoA + Propanoate <=> Acetate + Propanoyl-CoA (R00928, EC 2.8.3.1). Catalysed by propionate CoA-transferase: Lcho_1212.
* Propanoate <=> Propanoyl phosphate. ATP + Propanoate <=> ADP + Propanoyl phosphate (R01353, EC 2.7.2.1). Catalysed by acetate kinase: Lcho_0560, Lcho_2798.
* D-Tagatose 6-phosphate <=> D-Tagatose 1,6-bisphosphate. D-Tagatose 6-phosphate + ATP <=> D-Tagatose 1,6-bisphosphate + ADP (R03236, EC 2.7.1.11). Catalysed by ATP-dependent phosphofructokinase / diphosphate-dependent phosphofructokinase: Lcho_0041, Lcho_3976.
* myo-Inositol 4-phosphate <=> myo-Inositol. myo-Inositol 4-phosphate + H2O <=> myo-Inositol + Orthophosphate (R01186, EC 3.1.3.25). Catalysed by myo-inositol-1(or 4)-monophosphatase: Lcho_1218, Lcho_4316.
* 4-Aminobutyraldehyde <=> 4-Aminobutanoate. 4-Aminobutyraldehyde + NADP+ + H2O <=> 4-Aminobutanoate + NADPH + H+ (R01986, EC 1.2.1.3). Catalysed by aldehyde dehydrogenase (NAD+): Lcho_0928.
* 4-Aminobutyraldehyde <=> 4-Aminobutanoate. 4-Aminobutyraldehyde + NAD+ + H2O <=> 4-Aminobutanoate + NADH + H+ (R02549, EC 1.2.1.3, 1.2.1.-). Catalysed by aldehyde dehydrogenase (NAD+): Lcho_0928; 4-guanidinobutyraldehyde dehydrogenase / NAD-dependent aldehyde dehydrogenase: Lcho_1737.
* Putrescine <=> 4-Aminobutyraldehyde. Putrescine + Pyruvate <=> 4-Aminobutyraldehyde + L-Alanine (R08714, EC 2.6.1.113). Catalysed by putrescine---pyruvate transaminase: Lcho_1738.
* L-Noradrenaline <=> 3,4-Dihydroxymandelaldehyde. L-Noradrenaline + H2O + Oxygen <=> 3,4-Dihydroxymandelaldehyde + Ammonia + Hydrogen peroxide (R02532, EC 1.4.3.4). Catalysed by monoamine oxidase: Lcho_1418.
* 3,4-Dihydroxymandelaldehyde <=> L-Adrenaline. L-Adrenaline + H2O + Oxygen <=> 3,4-Dihydroxymandelaldehyde + Methylamine + Hydrogen peroxide (R02919, EC 1.4.3.4). Catalysed by monoamine oxidase: Lcho_1418.
* L-Metanephrine <=> 3-Methoxy-4-hydroxyphenylglycolaldehyde. L-Metanephrine + H2O + Oxygen <=> 3-Methoxy-4-hydroxyphenylglycolaldehyde + Hydrogen peroxide + Methylamine (R04894, EC 1.4.3.4). Catalysed by monoamine oxidase: Lcho_1418.
* 3,4-Dihydroxymandelaldehyde <=> 3,4-Dihydroxyphenylethyleneglycol. 3,4-Dihydroxyphenylethyleneglycol + NAD+ <=> 3,4-Dihydroxymandelaldehyde + NADH + H+ (R04880, EC 1.1.1.1). Catalysed by S-(hydroxymethyl)glutathione dehydrogenase / alcohol dehydrogenase: Lcho_3255.
* L-Normetanephrine <=> 3-Methoxy-4-hydroxyphenylglycolaldehyde. L-Normetanephrine + H2O + Oxygen <=> 3-Methoxy-4-hydroxyphenylglycolaldehyde + Ammonia + Hydrogen peroxide (R04893, EC 1.4.3.4). Catalysed by monoamine oxidase: Lcho_1418.
* Creatinine <=> N-Methylhydantoin. Creatinine + H2O <=> N-Methylhydantoin + Ammonia (R02922, EC 3.5.4.21). Catalysed by cytosine/creatinine deaminase: Lcho_0318.
* L-Glutamate 5-semialdehyde <=> L-Glutamate. L-Glutamate 5-semialdehyde + NAD+ + H2O <=> L-Glutamate + NADH + H+ (R00245, EC 1.2.1.88). Catalysed by RHH-type transcriptional regulator, proline utilization regulon repressor / proline dehydrogenase / delta 1-pyrroline-5-carboxylate dehydrogenase: Lcho_1628.
* Parapyruvate <=> Pyruvate. Parapyruvate <=> 2 Pyruvate (R00008, EC 4.1.3.17). Catalysed by 4-hydroxy-4-methyl-2-oxoglutarate aldolase: Lcho_0718, Lcho_3633.
* D-Galactose <=> D-Tagatose (R13545, EC 5.3.1.4). Catalysed by L-arabinose isomerase: Lcho_3203.
* Raffinose <=> Sucrose. Raffinose + H2O <=> D-Galactose + Sucrose (R01103, EC 3.2.1.22). Catalysed by alpha-galactosidase: Lcho_3239; alpha-galactosidase: Lcho_3246.
* Raffinose <=> Melibiose. Raffinose + H2O <=> Melibiose + D-Fructose (R02410, EC 3.2.1.26). Catalysed by beta-fructofuranosidase: Lcho_3297.
* Melibiose <=> D-Glucose. Melibiose + H2O <=> D-Galactose + D-Glucose (R01101, EC 3.2.1.22). Catalysed by alpha-galactosidase: Lcho_3239; alpha-galactosidase: Lcho_3246.
* Stachyose <=> D-Gal alpha 1->6D-Gal alpha 1->6D-Glucose. Stachyose + H2O <=> D-Gal alpha 1->6D-Gal alpha 1->6D-Glucose + D-Fructose (R03635, EC 3.2.1.26). Catalysed by beta-fructofuranosidase: Lcho_3297.
* D-Gal alpha 1->6D-Gal alpha 1->6D-Glucose <=> D-Galactose. D-Gal alpha 1->6D-Gal alpha 1->6D-Glucose + H2O <=> D-Galactose + Melibiose (R05549, EC 3.2.1.22). Catalysed by alpha-galactosidase: Lcho_3239; alpha-galactosidase: Lcho_3246.
* Raffinose <=> Stachyose. Stachyose + H2O <=> Raffinose + D-Galactose (R03634, EC 3.2.1.22). Catalysed by alpha-galactosidase: Lcho_3239; alpha-galactosidase: Lcho_3246.
* sn-Glycerol 3-phosphate <=> Glycerone phosphate. sn-Glycerol 3-phosphate + NAD+ <=> Glycerone phosphate + NADH + H+ (R00842, EC 1.1.1.94). Catalysed by glycerol-3-phosphate dehydrogenase (NAD(P)+): Lcho_3814.
* sn-Glycerol 3-phosphate <=> Glycerone phosphate. sn-Glycerol 3-phosphate + NADP+ <=> Glycerone phosphate + NADPH + H+ (R00844, EC 1.1.1.94). Catalysed by glycerol-3-phosphate dehydrogenase (NAD(P)+): Lcho_3814.
* sn-Glycerol 3-phosphate <=> Glycerol. ATP + Glycerol <=> ADP + sn-Glycerol 3-phosphate (R00847, EC 2.7.1.30). Catalysed by glycerol kinase: Lcho_3223.
* sn-Glycerol 3-phosphate <=> Glycerone phosphate. sn-Glycerol 3-phosphate + FAD <=> Glycerone phosphate + FADH2 (R00848, EC 1.1.5.3). Catalysed by glycerol-3-phosphate dehydrogenase: Lcho_3221; glycerol-3-phosphate dehydrogenase subunit C: Lcho_2673.
* sn-Glycerol 3-phosphate <=> 1-Acyl-sn-glycerol 3-phosphate. Acyl phosphate + sn-Glycerol 3-phosphate <=> 1-Acyl-sn-glycerol 3-phosphate + Orthophosphate (R12241, EC 2.3.1.275). Catalysed by acyl phosphate:glycerol-3-phosphate acyltransferase: Lcho_2586.
* 1,2-Diacyl-sn-glycerol <=> Phosphatidate. ATP + 1,2-Diacyl-sn-glycerol <=> ADP + Phosphatidate (R02240, EC 2.7.1.107). Catalysed by diacylglycerol kinase (ATP): Lcho_2898.
* N-Acetyl-D-glucosamine 6-phosphate <=> D-Glucosamine 6-phosphate. N-Acetyl-D-glucosamine 6-phosphate + H2O <=> D-Glucosamine 6-phosphate + Acetate (R02059, EC 3.5.1.25). Catalysed by N-acetylglucosamine-6-phosphate deacetylase: Lcho_4218.
* Lactosylceramide <=> Globotriaosylceramide. H2O + Globotriaosylceramide <=> D-Galactose + Lactosylceramide (R05961, EC 3.2.1.22). Catalysed by alpha-galactosidase: Lcho_3239; alpha-galactosidase: Lcho_3246.
* Ethanolamine <=> Acetaldehyde. Ethanolamine <=> Acetaldehyde + Ammonia (R00749, EC 4.3.1.7). Catalysed by ethanolamine ammonia-lyase large subunit: Lcho_2801; ethanolamine ammonia-lyase small subunit: Lcho_2802.
* CDP-diacylglycerol <=> Phosphatidylglycerophosphate. CDP-diacylglycerol + sn-Glycerol 3-phosphate <=> CMP + Phosphatidylglycerophosphate (R01801, EC 2.7.8.5). Catalysed by CDP-diacylglycerol---glycerol-3-phosphate 3-phosphatidyltransferase: Lcho_1931.
* Phosphatidylglycerophosphate <=> Phosphatidylglycerol. Phosphatidylglycerophosphate + H2O <=> Phosphatidylglycerol + Orthophosphate (R02029, EC 3.1.3.27). Catalysed by phosphatidylglycerophosphatase A: Lcho_3920.
* Cardiolipin <=> Phosphatidylglycerol. 2 Phosphatidylglycerol <=> Cardiolipin + Glycerol (R07390, EC 2.7.8.-). Catalysed by cardiolipin synthase A/B: Lcho_4017.
* D-Glucose 6-phosphate <=> D-Glucose. ATP + D-Glucose <=> ADP + D-Glucose 6-phosphate (R00299, EC 2.7.1.2). Catalysed by glucokinase: Lcho_1691, Lcho_3330.
* D-Glucose 6-phosphate <=> D-Fructose 6-phosphate (R00771, EC 5.3.1.9). Catalysed by glucose-6-phosphate isomerase: Lcho_3385.
* D-Ornithine <=> 5-Amino-2-oxopentanoic acid. D-Ornithine + 2-Oxo acid <=> 5-Amino-2-oxopentanoic acid + D-Amino acid (R02459, EC 2.6.1.21). Catalysed by D-alanine transaminase: Lcho_4238.
* Glutathione <=> Cys-Gly. Glutathione + H2O <=> Cys-Gly + L-Glutamate (R00494, EC 3.4.19.13). Catalysed by gamma-glutamyltranspeptidase / glutathione hydrolase: Lcho_2560, Lcho_4355.
* Cys-Gly <=> Glycine + L-Cysteine. Cys-Gly + H2O <=> L-Cysteine + Glycine (R00899, EC 3.4.11.1, 3.4.11.2). Catalysed by leucyl aminopeptidase: Lcho_2595; aminopeptidase N: Lcho_1764.
* Glutathione <=> (5-L-Glutamyl)-L-amino acid. Glutathione + L-Amino acid <=> Cys-Gly + (5-L-Glutamyl)-L-amino acid (R01262, EC 2.3.2.2). Catalysed by gamma-glutamyltranspeptidase / glutathione hydrolase: Lcho_2560, Lcho_4355.
* Glutathione <=> R-S-Glutathione. RX + Glutathione <=> Halide + R-S-Glutathione (R03522, EC 2.5.1.18). Catalysed by glutathione S-transferase: Lcho_0107, Lcho_0310, Lcho_2420, Lcho_2958, Lcho_4215, Lcho_4356.
* R-S-Glutathione <=> R-S-Cysteinylglycine. R-S-Glutathione + H2O <=> R-S-Cysteinylglycine + L-Glutamate (R03916, EC 2.3.2.2). Catalysed by gamma-glutamyltranspeptidase / glutathione hydrolase: Lcho_2560, Lcho_4355.
* R-S-Cysteinylglycine <=> S-Substituted L-cysteine. R-S-Cysteinylglycine + H2O <=> S-Substituted L-cysteine + Glycine (R04951, EC 3.4.11.1, 3.4.11.2). Catalysed by leucyl aminopeptidase: Lcho_2595; aminopeptidase N: Lcho_1764.
* Glutathione <=> 5-Oxoproline + Cys-Gly. Glutathione <=> Cys-Gly + 5-Oxoproline (R11861, EC 4.3.2.7). Catalysed by glutathione-specific gamma-glutamylcyclotransferase: Lcho_2920.
* Glutathione disulfide <=> Glutathione. Hydrogen peroxide + 2 Glutathione <=> Glutathione disulfide + 2 H2O (R00274, EC 1.11.1.9). Catalysed by glutathione peroxidase: Lcho_0461.
* Glutathione disulfide <=> Glutathione. 2 Glutathione + ROOH <=> Glutathione disulfide + H2O + ROH (R12578, EC 1.11.1.27). Catalysed by glutaredoxin/glutathione-dependent peroxiredoxin: Lcho_3989.
* Nitroalkane <=> Nitrite. Ethylnitronate + Oxygen + Reduced FMN <=> Acetaldehyde + Nitrite + FMN + H2O (R00025, EC 1.13.12.16). Catalysed by nitronate monooxygenase: Lcho_2537, Lcho_3007, Lcho_4381.
* (R)-Malate <=> Pyruvate. (R)-Malate + NAD+ <=> Pyruvate + CO2 + NADH + H+ (R00215, EC 1.1.1.83). Catalysed by tartrate dehydrogenase/decarboxylase / D-malate dehydrogenase: Lcho_2992, Lcho_3176.
* 4-Carboxy-4-hydroxy-2-oxoadipate <=> Oxaloacetate. 4-Carboxy-4-hydroxy-2-oxoadipate <=> Oxaloacetate + Pyruvate (R00350, EC 4.1.3.17). Catalysed by 4-hydroxy-4-methyl-2-oxoglutarate aldolase: Lcho_0718, Lcho_3633.
* 4-Hydroxy-2-oxoglutarate <=> Glyoxylate. 4-Hydroxy-2-oxoglutarate <=> Pyruvate + Glyoxylate (R00470, EC 4.1.3.42). Catalysed by 2-dehydro-3-deoxyphosphogluconate aldolase / (4S)-4-hydroxy-2-oxoglutarate aldolase: Lcho_2918.
* L-Asparagine <=> L-Aspartate. L-Asparagine + H2O <=> L-Aspartate + Ammonia (R00485, EC 3.5.1.1, 3.5.1.38). Catalysed by L-asparaginase: Lcho_2081; glutamin-(asparagin-)ase: Lcho_2689.
* L-Asparagine <=> L-Aspartate. ATP + L-Aspartate + L-Glutamine + H2O <=> AMP + Diphosphate + L-Asparagine + L-Glutamate (R00578, EC 6.3.5.4). Catalysed by asparagine synthase (glutamine-hydrolysing): Lcho_1389.
* ITP <=> IMP. ITP + H2O <=> IMP + Diphosphate (R00720, EC 3.6.1.66). Catalysed by XTP/dITP diphosphohydrolase: Lcho_0704.
* ITP <=> IDP. ATP + IDP <=> ADP + ITP (R00722, EC 2.7.4.6). Catalysed by nucleoside-diphosphate kinase: Lcho_2872.
* Ethanol <=> Acetaldehyde. Ethanol + NAD+ <=> Acetaldehyde + NADH + H+ (R00754, EC 1.1.1.1). Catalysed by S-(hydroxymethyl)glutathione dehydrogenase / alcohol dehydrogenase: Lcho_3255.
* Mannitol <=> D-Fructose. Mannitol + NAD+ <=> D-Fructose + NADH + H+ (R00868, EC 1.1.1.11). Catalysed by D-arabinitol 4-dehydrogenase: Lcho_0134, Lcho_0894.
* ADP-ribose <=> D-Ribose 5-phosphate. ADP-ribose + H2O <=> AMP + D-Ribose 5-phosphate (R01054, EC 3.6.1.13, 3.6.1.-). Catalysed by ADP-ribose diphosphatase: Lcho_1515.
* Butanal <=> Butanoyl-CoA. Butanal + CoA + NAD+ <=> Butanoyl-CoA + NADH + H+ (R01172, EC 1.2.1.10, 1.2.1.87). Catalysed by acetaldehyde/propanal dehydrogenase: Lcho_3341.
* O-Acetyl-L-homoserine <=> L-Homocysteine. O-Acetyl-L-homoserine + Hydrogen sulfide <=> L-Homocysteine + Acetate (R01287, EC 2.5.1.49). Catalysed by O-acetylhomoserine (thiol)-lyase: Lcho_1522, Lcho_4276.
* Acyl-[acyl-carrier protein] <=> trans-2,3-Dehydroacyl-[acyl-carrier protein]. Acyl-[acyl-carrier protein] + NADP+ <=> trans-2,3-Dehydroacyl-[acyl-carrier protein] + NADPH + H+ (R01404, EC 1.3.1.10). Catalysed by enoyl-[acyl-carrier protein] reductase I: Lcho_1698, Lcho_2795.
* 5-Methylcytosine <=> Thymine. 5-Methylcytosine + H2O <=> Thymine + Ammonia (R01411, EC 3.5.4.1). Catalysed by cytosine/creatinine deaminase: Lcho_0318.
* D-Xylonate <=> 2-Dehydro-3-deoxy-D-xylonate. D-Xylonate <=> 2-Dehydro-3-deoxy-D-xylonate + H2O (R02429, EC 4.2.1.82). Catalysed by xylonate dehydratase: Lcho_2457.
* Cob(I)alamin <=> Cobamide coenzyme. ATP + Cob(I)alamin <=> Triphosphate + Cobamide coenzyme (R01492, EC 2.5.1.17). Catalysed by cob(I)alamin adenosyltransferase: Lcho_0942.
* Deoxycytidine <=> dCMP. dCMP + H2O <=> Deoxycytidine + Orthophosphate (R01664, EC 3.1.3.5). Catalysed by 5'-nucleotidase: Lcho_3013; 5'/3'-nucleotidase: Lcho_1922; 5'-nucleotidase / UDP-sugar diphosphatase: Lcho_3214.
